Chlorocyclohexane and chlorobenzene degradation - Bradyrhizobium sp. C-145
KEGG pathway braz00361
Organism: Bradyrhizobium sp. C-145 (Prokaryotes > Bacteria > Alphaproteobacteria > Bradyrhizobium)
Derived from the reference map by orthology, which does not show that the pathway is active here.
Class: Metabolism > Xenobiotics biodegradation and metabolism

Reactions:
  2-Chloromaleylacetate => 2-Maleylacetate. 2-Chloromaleylacetate + NADH <=> 2-Maleylacetate + NAD+ + Cl- (R05355, EC 1.3.1.32). Catalysed by maleylacetate reductase: LRP30_14620.
  Benzene-1,2,4-triol => 2-Maleylacetate. Benzene-1,2,4-triol + Oxygen <=> 2-Maleylacetate (R03891, EC 1.13.11.37). Catalysed by hydroxyquinol 1,2-dioxygenase: LRP30_14605, LRP30_11910.
  2,5-Dichloro-carboxymethylenebut-2-en-4-olide => 2,5-Dichloro-4-oxohex-2-enedioate. 2,5-Dichloro-carboxymethylenebut-2-en-4-olide + H2O <=> 2,5-Dichloro-4-oxohex-2-enedioate (R06835, EC 3.1.1.45). Catalysed by carboxymethylenebutenolidase: LRP30_09265, LRP30_10375, LRP30_43885.
  2,5-Dichloro-4-oxohex-2-enedioate => 2-Chloro-3-oxoadipate. 2,5-Dichloro-4-oxohex-2-enedioate + 2 NADH + 2 H+ <=> 2-Chloro-3-oxoadipate + Hydrochloric acid + 2 NAD+ (R06848, EC 1.3.1.32). Catalysed by maleylacetate reductase: LRP30_14620.
  Chloroacetic acid => Glycolate. Chloroacetic acid + H2O <=> Glycolate + Hydrochloric acid (R05287, EC 3.8.1.2, 3.8.1.3). Catalysed by 2-haloacid dehalogenase: LRP30_04995, LRP30_41275, LRP30_15700, LRP30_19225; haloacetate dehalogenase: LRP30_05255, LRP30_18065.
  cis-2-Chloro-4-carboxymethylenebut-2-en-1,4-olide => 2-Chloromaleylacetate. cis-2-Chloro-4-carboxymethylenebut-2-en-1,4-olide + H2O <=> 2-Chloromaleylacetate (R05511, EC 3.1.1.45). Catalysed by carboxymethylenebutenolidase: LRP30_09265, LRP30_10375, LRP30_43885.
  trans-4-Carboxymethylenebut-2-en-4-olide => 2-Maleylacetate. trans-4-Carboxymethylenebut-2-en-4-olide + H2O <=> 2-Maleylacetate (R06838, EC 3.1.1.45). Catalysed by carboxymethylenebutenolidase: LRP30_09265, LRP30_10375, LRP30_43885.
  2,4-Dichlorophenoxyacetate => 2,4-Dichlorophenol. 2,4-Dichlorophenoxyacetate + 2-Oxoglutarate + Oxygen <=> 2,4-Dichlorophenol + Glyoxylate + Succinate + CO2 (R05419, EC 1.14.11.-). Catalysed by 2,4-dichlorophenoxyacetate dioxygenase: LRP30_38850.
  4-Chlorophenoxyacetate => 4-Chlorophenol. 4-Chlorophenoxyacetate + 2-Oxoglutarate + Oxygen <=> 4-Chlorophenol + Glyoxylate + Succinate + CO2 (R05493, EC 1.14.11.-). Catalysed by 2,4-dichlorophenoxyacetate dioxygenase: LRP30_38850.
  cis-4-Carboxymethylenebut-2-en-4-olide => 2-Maleylacetate. cis-4-Carboxymethylenebut-2-en-4-olide + H2O <=> 2-Maleylacetate (R03893, EC 3.1.1.45). Catalysed by carboxymethylenebutenolidase: LRP30_09265, LRP30_10375, LRP30_43885.
  3-Chloro-cis,cis-muconate => Protoanemonin. 3-Chloro-cis,cis-muconate <=> Protoanemonin + Hydrochloric acid + CO2 (R05390, EC 5.5.1.1). Catalysed by muconate cycloisomerase: LRP30_02270.
  Protoanemonin => cis-Acetylacrylate. Protoanemonin + H2O <=> cis-Acetylacrylate (R05510, EC 3.1.1.45). Catalysed by carboxymethylenebutenolidase: LRP30_09265, LRP30_10375, LRP30_43885.
  4-Chlorocatechol => 5-Chloro-2-hydroxymuconic semialdehyde. 4-Chlorocatechol + Oxygen <=> 5-Chloro-2-hydroxymuconic semialdehyde (R05406, EC 1.13.11.2). Catalysed by catechol 2,3-dioxygenase: LRP30_02060, LRP30_07900.
  2,3,5-Trichlorodienelactone => 2,3,5-Trichloromaleylacetate. 2,3,5-Trichlorodienelactone + H2O <=> 2,3,5-Trichloromaleylacetate (R09136, EC 3.1.1.45). Catalysed by carboxymethylenebutenolidase: LRP30_09265, LRP30_10375, LRP30_43885.
  2,3,5-Trichloromaleylacetate => 2,4-Dichloro-3-oxoadipate. 2,3,5-Trichloromaleylacetate + 2 NADH + 2 H+ <=> 2,4-Dichloro-3-oxoadipate + 2 NAD+ + Hydrochloric acid (R09137, EC 1.3.1.32). Catalysed by maleylacetate reductase: LRP30_14620.
  2,3,5-Trichloromaleylacetate => 2,4-Dichloro-3-oxoadipate. 2,3,5-Trichloromaleylacetate + 2 NADPH + 2 H+ <=> 2,4-Dichloro-3-oxoadipate + 2 NADP+ + Hydrochloric acid (R09138, EC 1.3.1.32). Catalysed by maleylacetate reductase: LRP30_14620.
